Histidine metabolism in Bacillus cereus VD169
Subsystem of AGORA2 Bacillus cereus VD169, a genome-scale metabolic model of Bacillus cereus VD169, version 2.01. It holds 20 reactions and 33 genes.

- Hydrogen peroxide + Hydantoin-5-propionate <=> 4-Imidazolone-5-propanoate + H2O + O2 in the cytosol. 4-imidazolone-5-propanoate:oxygen oxidoreductase, encoded by WP_000940076.1.
- 4-Imidazolone-5-propanoate + H2O => N-Formimidoyl-L-glutamate + H+ in the cytosol. Imidazolonepropionase (EC 3.5.2.7), encoded by (WP_000887531.1 or IKA_RS16990) or (WP_000711582.1 or IKA_RS00440). Rhea 23663; KEGG R02288; MetaNetX MNXR100896.
- N-Formimidoyl-L-glutamate + H2O + H+ => Formamide + L-glutamate in the cytosol. formimidoylglutamase (EC 3.5.3.8), encoded by IKA_RS16985 or IKA_RS01150. MetaNetX MNXR33152.
- 2-Oxoglutarate + L-Histidinol phosphate <=> L-glutamate + 3-(Imidazol-4-yl)-2-oxopropyl phosphate in the cytosol. Histidinol-phosphate aminotransferase (EC 2.6.1.9), encoded by 1053241.3.1350_9.peg or 1053241.3.2667_9.peg. MetaNetX MNXR31722.
- ATP + 5-Phospho-alpha-D-ribose 1-diphosphate => Diphosphate + 1-(5-Phosphoribosyl)-ATP in the cytosol. ATP phosphoribosyltransferase (EC 2.4.2.17), encoded by 1053241.3.1237_2.peg. MetaNetX MNXR68424.
- H2O + 1-(5-Phosphoribosyl)-ATP => H+ + Diphosphate + 1-(5-Phosphoribosyl)-AMP in the cytosol. phosphoribosyl-ATP pyrophosphatase (EC 3.6.1.31), encoded by 1053241.3.1245_4.peg. MetaNetX MNXR4426.
- H2O + 1-(5-Phosphoribosyl)-AMP => 1-(5-Phosphoribosyl)-5-[(5-phosphoribosylamino)methylideneamino]imidazole-4-carboxamide in the cytosol. phosphoribosyl-AMP cyclohydrolase (EC 3.5.4.19), encoded by 1053241.3.1244_5.peg. MetaNetX MNXR4424.
- 1-(5-Phosphoribosyl)-5-[(5-phosphoribosylamino)methylideneamino]imidazole-4-carboxamide <=> 5-[(5-phospho-1-deoxyribulos-1-ylamino)methylideneamino]-1-(5-phosphoribosyl)imidazole-4-carboxamide in the cytosol. 1-(5-phosphoribosyl)-5-[(5-phosphoribosylamino)methylideneamino)imidazole-4-carboxamide isomerase (EC 5.3.1.16), encoded by 1053241.3.1242_6.peg. MetaNetX MNXR4439.
- L-glutamine + 5-[(5-phospho-1-deoxyribulos-1-ylamino)methylideneamino]-1-(5-phosphoribosyl)imidazole-4-carboxamide => 5-Amino-1-(5-Phospho-D-ribosyl)imidazole-4-carboxamide + D-erythro-1-(Imidazol-4-yl)glycerol 3-phosphate + L-glutamate + H+ in the cytosol. Imidazole-glycerol-3-phosphate synthase (EC 2.4.2.-), encoded by 1053241.3.1241_7.peg. MetaNetX MNXR31741.
- D-erythro-1-(Imidazol-4-yl)glycerol 3-phosphate => H2O + 3-(Imidazol-4-yl)-2-oxopropyl phosphate in the cytosol. imidazoleglycerol-phosphate dehydratase (EC 4.2.1.19), encoded by 1053241.3.1240_8.peg. MetaNetX MNXR3090.
- H2O + L-Histidinol phosphate => L-Histidinol + phosphate in the cytosol. histidinol-phosphatase (EC 3.1.3.15), encoded by 1053241.3.1246_11.peg or 1053241.3.1946_14.peg. MetaNetX MNXR2969.
- H2O + L-Histidinol + 2 NAD+ => 3 H+ + L-histidine + 2 NADH in the cytosol. histidinol dehydrogenase (EC 1.1.1.23), encoded by 1053241.3.1239_15.peg. MetaNetX MNXR2968.
- S-Adenosyl-L-methionine + L-histidine <=> 3-Methylhistidine + S-Adenosyl-L-homocysteine + H+ in the cytosol. Formation of Methyl-Histidine, encoded by IKA_RS05560 or WP_000444382.1.
- L-histidine => Ammonium + Urocanate in the cytosol. Histidase (EC 4.3.1.3), encoded by IKA_RS17000 or WP_000631874.1. MetaNetX MNXR83116.
- H2O + Urocanate => 4-Imidazolone-5-propanoate in the cytosol. Urocanase (EC 4.2.1.49), encoded by WP_000416944.1 or IKA_RS16995. KEGG R02914; MetaNetX MNXR105150.
- L-Histidinol + NAD+ <=> H+ + L-Histidinal + NADH in the cytosol. L-histidinol:NAD+ oxidoreductase, encoded by (WP_000402933.1 or IKA_RS06520 or WP_000490301.1) or (WP_000402933.1 or WP_000490301.1 or IKA_RS06520). MetaNetX MNXR58251.
- H2O + L-Histidinal + NAD+ => 2 H+ + L-histidine + NADH in the cytosol. L-histidinal:NAD+ oxidoreductase, encoded by (IKA_RS06520 or WP_000490301.1 or WP_000402933.1) or (WP_000402933.1 or WP_000490301.1 or IKA_RS06520). MetaNetX MNXR59227.
- H2O + imidazole-4-acetaldehyde + NAD+ => 2 H+ + imidazol-4-ylacetate + NADH in the cytosol. Imidazole Acetaldeyde Dehydrogenase (EC 1.2.1.3), encoded by IKA_RS16505 or WP_000028376.1 or IKA_RS05895 or WP_000716483.1. Rhea 31062; KEGG R04065; MetaNetX MNXR95745.
- H2O + Indole-3-acetamide => indole-3-acetate + Ammonium in the cytosol. iad[c] amidohydrolase (EC 3.5.1.4), encoded by IKA_RS18900. MetaNetX MNXR81679.
- H2O + N-Formyl-L-aspartate <=> L-aspartate + Formate in the cytosol. N-Formyl-L-aspartate amidohydrolase, encoded by IKA_RS10175.

Genes: IKA_RS05560, WP_000444382.1, WP_000940076.1, 1053241.3.1237_2.peg, IKA_RS16985, IKA_RS01150, IKA_RS17000, WP_000631874.1, 1053241.3.1239_15.peg, WP_000402933.1, IKA_RS06520, WP_000490301.1, 1053241.3.1246_11.peg, 1053241.3.1946_14.peg, 1053241.3.1350_9.peg, 1053241.3.2667_9.peg, 1053241.3.1241_7.peg, 1053241.3.1240_8.peg, IKA_RS16505, WP_000028376.1, IKA_RS05895, WP_000716483.1, IKA_RS18900, WP_000887531.1, IKA_RS16990, WP_000711582.1, IKA_RS00440, IKA_RS10175, 1053241.3.1244_5.peg, 1053241.3.1245_4.peg, 1053241.3.1242_6.peg, WP_000416944.1, IKA_RS16995